Cofactor and Prosthetic Group Metabolism in an organism or community that the file does not name
Subsystem of P1_A9 (Mvgnu/glyclact), a genome-scale metabolic model of an organism or community that the file does not name. It holds 18 reactions and 24 genes.
The model file names no subsystems; reactions are grouped by the subsystem or pathway that their identifiers have in BiGG, VMH, KEGG or MetaCyc, so a group may be only a fragment of its pathway.

- H2O + O-Phospho-4-hydroxy-L-threonine → 4-Hydroxy-L-threonine + Phosphate in the cytosol. 4-Hydroxy-L-threonine synthase, encoded by OCCDPDAO_03208.
- ATP + GTP → AMP + Guanosine 3'-diphosphate 5'-triphosphate + H+ in the cytosol. ATP:GTP 3'-diphosphotransferase (EC 2.7.6.5), encoded by OCCDPDAO_03550 or OCCDPDAO_03966.
- 6-hydroxymethyl dihydropterin + ATP → 6-hydroxymethyl-dihydropterin pyrophosphate + AMP + H+ in the cytosol. 6-hydroxymethyl-dihydropterin pyrophosphokinase, no gene assigned.
- ATP + H+ + Lipoate → Lipoyl-AMP + Diphosphate in the cytosol. Lipoate-ATP adenylate transferase, encoded by OCCDPDAO_05729.
- ATP + NAD+ → ADP + NADP+ + H+ in the cytosol. NAD kinase, encoded by OCCDPDAO_03549.
- H2O + NMN → Phosphate + N Ribosylnicotinamide in the cytosol. Nicotinamide ribonucleotide phosphohydrolase, encoded by OCCDPDAO_04269.
- Nicotinate D-ribonucleoside + Phosphate ⇌ Nicotinate + Alpha-D-Ribose 1-phosphate + H+ in the cytosol. Nucleotide phosphatase, no gene assigned.
- ATP + (R)-Pantothenate → D-4'-Phosphopantothenate + ADP + H+ in the cytosol. Pantothenate kinase, encoded by OCCDPDAO_05098.
- ATP + Pyridoxal → ADP + Pyridoxal 5'-phosphate + H+ in the cytosol. Pyridoxal kinase, no gene assigned.
- 4-(1-D-Ribitylamino)-5-aminouracil + 3,4-dihydroxy-2-butanone 4-phosphate → 6,7-Dimethyl-8-(1-D-ribityl)lumazine + 2 H2O + Phosphate in the cytosol. Riboflavin synthase, encoded by OCCDPDAO_00885.
- Fe2+ + Staphyloferrin A ⇌ Iron bound extracellular staphyloferrin A in the extracellular space. Staphyloferrin A Mediated Iron Acquisition, encoded by OCCDPDAO_03671.
- Fe2+ + Staphyloferrin B ⇌ Iron bound extracellular staphyloferrin B in the extracellular space. Staphyloferrin B Mediated Iron Acquisition, encoded by OCCDPDAO_03671.
- Hydrogen peroxide + Reduced thioredoxin → 2 H2O + Oxidized thioredoxin in the cytosol. Hydrogen peroxide reductase (thioredoxin) (EC 1.11.1.15, 1.11.1.16), encoded by OCCDPDAO_03400 or OCCDPDAO_04416 or OCCDPDAO_04949 or (OCCDPDAO_02265 and OCCDPDAO_03400) or (OCCDPDAO_03400 and OCCDPDAO_04257) or (OCCDPDAO_03400 and OCCDPDAO_05559) or (OCCDPDAO_04257 and OCCDPDAO_04416) or (OCCDPDAO_04416 and OCCDPDAO_04417) or (OCCDPDAO_04464 and OCCDPDAO_04865) or (OCCDPDAO_04257 and OCCDPDAO_04416 and OCCDPDAO_04417).
- ATP + L-Cysteine + 1-deoxy-D-xylulose 5-phosphate + L-Tyrosine → 4-Hydroxy-benzyl alcohol + 4-Methyl-5-(2-phosphoethyl)-thiazole + L-Alanine + AMP + CO2 + H2O + Diphosphate + H+ in the cytosol. Thiazole phosphate synthesis, encoded by OCCDPDAO_01171.
- ATP + Thiamin → AMP + Thiamine diphosphate + H+ in the cytosol. Thiamine diphosphokinase, encoded by OCCDPDAO_00614.
- GcvH N6-(lipoyl)lysine + Glycine + H+ → CO2 + S-Aminomethyldihydrolipoylprotein (gcvH) in the cytosol. Glycine-cleavage complex, encoded by OCCDPDAO_00996 and OCCDPDAO_00997 and OCCDPDAO_04255.
- S-Aminomethyldihydrolipoylprotein (gcvH) + 5,6,7,8-Tetrahydrofolate → Dihydrolipolprotein (gcvH) + 5,10-Methylenetetrahydrofolate + Ammonium in the cytosol. Glycine cleavage complex, encoded by OCCDPDAO_00998 and OCCDPDAO_04255.
- Dihydrolipolprotein (gcvH) + NAD+ ⇌ GcvH N6-(lipoyl)lysine + H+ + NADH in the cytosol. Glycine-cleavage complex, encoded by OCCDPDAO_04255.

Genes: OCCDPDAO_03208, OCCDPDAO_00996, OCCDPDAO_00997, OCCDPDAO_04255, OCCDPDAO_00998, OCCDPDAO_03550, OCCDPDAO_03966, OCCDPDAO_05729, OCCDPDAO_03549, OCCDPDAO_04269, OCCDPDAO_05098, OCCDPDAO_00885, OCCDPDAO_03671, OCCDPDAO_03400, OCCDPDAO_04416, OCCDPDAO_04949, OCCDPDAO_02265, OCCDPDAO_04257, OCCDPDAO_05559, OCCDPDAO_04417, OCCDPDAO_04464, OCCDPDAO_04865, OCCDPDAO_01171, OCCDPDAO_00614